penicillin breakdown in an organism or community that the file does not name
Subsystem of MYb535 (Mvgnu/glyclact), a genome-scale metabolic model of an organism or community that the file does not name. It holds 3 reactions and 3 genes.
The model file names no subsystems; reactions are grouped by the subsystem or pathway that their identifiers have in BiGG, VMH, KEGG or MetaCyc, so a group may be only a fragment of its pathway.

- 6 Aminopenicillanic acid [extracellular space] <-> 6 Aminopenicillanic acid [periplasm]. 6 aminopenicillanic acid transport via outer membrane porin, encoded by OHGILKNJ_00818 or OHGILKNJ_02304 or OHGILKNJ_02927.
- H2O + Penicillin G C16H18N2O4S <-> 6 Aminopenicillanic acid + Phenylacetic acid in the periplasm. Penicillin Amidase (EC 3.5.1.11), no gene assigned.
- Penicillin G C16H18N2O4S [extracellular space] <-> Penicillin G C16H18N2O4S [periplasm]. Penicillin transport via outer membrane porin, encoded by OHGILKNJ_00818 or OHGILKNJ_02304 or OHGILKNJ_02927.